Pathway: Glycolysis / Gluconeogenesis - Sphingopyxis sp. PAMC25046
KEGG pathway sphx00010
Organism: Sphingopyxis sp. PAMC25046 (Prokaryotes > Bacteria > Alphaproteobacteria > Sphingopyxis)
Genes are placed on KEGG's reference pathway by orthology. The organism may not use every step.
Class: Metabolism > Carbohydrate metabolism

Glycolysis is the process of converting glucose into pyruvate and generating small amounts of ATP (energy) and NADH (reducing power). It is a central pathway that produces important precursor metabolites: six-carbon compounds of glucose-6P and fructose-6P and three-carbon compounds of glycerone-P, glyceraldehyde-3P, glycerate-3P, phosphoenolpyruvate, and pyruvate. Acetyl-CoA, another important precursor metabolite, is produced by oxidative decarboxylation of pyruvate. When the enzyme genes of this pathway are examined in completely sequenced genomes, the reaction steps of three-carbon compounds from glycerone-P to pyruvate form a conserved core module, which is found in almost all organisms and which sometimes contains operon structures in bacterial genomes. Gluconeogenesis is a synthesis pathway of glucose from noncarbohydrate precursors. It is essentially a reversal of glycolysis with minor variations of alternative paths.

[Gluconeogenesis, oxaloacetate => fructose-6P (module M00003, complete in this genome)]
1) Oxaloacetate => Phosphoenolpyruvate. ATP + Oxaloacetate <=> ADP + Phosphoenolpyruvate + CO2 (R00341, EC 4.1.1.49). Catalysed by phosphoenolpyruvate carboxykinase (ATP): E5675_19455.
2) Phosphoenolpyruvate <=> 2-Phospho-D-glycerate. 2-Phospho-D-glycerate <=> Phosphoenolpyruvate + H2O (R00658, EC 4.2.1.11). Catalysed by enolase 1/2/3: E5675_12890, E5675_13375.
3) 2-Phospho-D-glycerate <=> 3-Phospho-D-glycerate (R01518, EC 5.4.2.11). Catalysed by 2,3-bisphosphoglycerate-dependent phosphoglycerate mutase: gpmA (E5675_20845).
4) 3-Phospho-D-glycerate <=> 3-Phospho-D-glyceroyl phosphate. ATP + 3-Phospho-D-glycerate <=> ADP + 3-Phospho-D-glyceroyl phosphate (R01512, EC 2.7.2.3). Catalysed by phosphoglycerate kinase: E5675_12040.
5) 3-Phospho-D-glyceroyl phosphate <=> D-Glyceraldehyde 3-phosphate. D-Glyceraldehyde 3-phosphate + Orthophosphate + NAD+ <=> 3-Phospho-D-glyceroyl phosphate + NADH + H+ (R01061, EC 1.2.1.12). Catalysed by glyceraldehyde 3-phosphate dehydrogenase (phosphorylating): gap (E5675_12045).
6) D-Glyceraldehyde 3-phosphate <=> Glycerone phosphate (R01015, EC 5.3.1.1). Catalysed by triosephosphate isomerase (TIM): E5675_11280.
7) Glycerone phosphate + D-Glyceraldehyde 3-phosphate <=> D-Fructose 1,6-bisphosphate. D-Fructose 1,6-bisphosphate <=> Glycerone phosphate + D-Glyceraldehyde 3-phosphate (R01068, EC 4.1.2.13). Catalysed by fructose-bisphosphate aldolase, class I: E5675_12035.
8) D-Fructose 1,6-bisphosphate => D-Fructose 6-phosphate. D-Fructose 1,6-bisphosphate + H2O <=> D-Fructose 6-phosphate + Orthophosphate (R00762, EC 3.1.3.11). Catalysed by fructose-1,6-bisphosphatase II / sedoheptulose-1,7-bisphosphatase: glpX (E5675_19665).

[Pyruvate oxidation, pyruvate => acetyl-CoA (module M00307, complete in this genome)]
1) Pyruvate + Thiamin diphosphate => 2-(alpha-Hydroxyethyl)thiamine diphosphate. Pyruvate + Thiamin diphosphate <=> 2-(alpha-Hydroxyethyl)thiamine diphosphate + CO2 (R00014, EC 1.2.4.1). Catalysed by pyruvate dehydrogenase E1 component subunit alpha: pdhA (E5675_12875); pyruvate dehydrogenase E1 component subunit beta: E5675_12870.
2) 2-(alpha-Hydroxyethyl)thiamine diphosphate + Enzyme N6-(lipoyl)lysine <=> [Dihydrolipoyllysine-residue acetyltransferase] S-acetyldihydrolipoyllysine + Thiamin diphosphate (R03270, EC 1.2.4.1). Catalysed by pyruvate dehydrogenase E1 component subunit alpha: pdhA; pyruvate dehydrogenase E1 component subunit beta: E5675_12870.
3) [Dihydrolipoyllysine-residue acetyltransferase] S-acetyldihydrolipoyllysine <=> Acetyl-CoA + Enzyme N6-(dihydrolipoyl)lysine. Acetyl-CoA + Enzyme N6-(dihydrolipoyl)lysine <=> CoA + [Dihydrolipoyllysine-residue acetyltransferase] S-acetyldihydrolipoyllysine (R02569, EC 2.3.1.12). Catalysed by pyruvate dehydrogenase E2 component (dihydrolipoyllysine-residue acetyltransferase): E5675_10905.
* Alternative to steps 1-3: Pyruvate => Acetyl-CoA. Pyruvate + CoA + NAD+ <=> Acetyl-CoA + CO2 + NADH + H+ (R00209, EC 1.2.1.104). Catalysed by pyruvate dehydrogenase E1 component subunit alpha: pdhA; pyruvate dehydrogenase E1 component subunit beta: E5675_12870; dihydrolipoyl dehydrogenase: lpdA (E5675_10895), lpdA (E5675_17330); pyruvate dehydrogenase E2 component (dihydrolipoyllysine-residue acetyltransferase): E5675_10905. Alternatively: 2 Reduced ferredoxin + Acetyl-CoA + CO2 + 2 H+ <=> 2 Oxidized ferredoxin + Pyruvate + CoA (R01196, EC 1.2.7.11). Catalysed by 2-oxoglutarate/2-oxoacid ferredoxin oxidoreductase subunit alpha: E5675_10245; 2-oxoglutarate/2-oxoacid ferredoxin oxidoreductase subunit beta: E5675_10250.
4) Enzyme N6-(dihydrolipoyl)lysine <=> Enzyme N6-(lipoyl)lysine. Enzyme N6-(dihydrolipoyl)lysine + NAD+ <=> Enzyme N6-(lipoyl)lysine + NADH + H+ (R07618, EC 1.8.1.4). Catalysed by dihydrolipoyl dehydrogenase: lpdA.

[Glycolysis (Embden-Meyerhof pathway), glucose => pyruvate (module M00001, partly present)]
1) alpha-D-Glucose => alpha-D-Glucose 6-phosphate. ATP + alpha-D-Glucose <=> ADP + alpha-D-Glucose 6-phosphate (R01786, EC 2.7.1.2). Catalysed by glucokinase: E5675_10580.
2) alpha-D-Glucose 6-phosphate <=> D-Fructose 6-phosphate (R13199, EC 5.3.1.9). Catalysed by glucose-6-phosphate isomerase: E5675_11025.
3) D-Fructose 6-phosphate => D-Fructose 1,6-bisphosphate. Reaction R00756 or R05805. No gene is listed for this step.
4) D-Fructose 1,6-bisphosphate <=> Glycerone phosphate + D-Glyceraldehyde 3-phosphate. Reaction R01068 (E5675_12035), as in step 7 of module M00003.
5) Glycerone phosphate <=> D-Glyceraldehyde 3-phosphate. Reaction R01015 (E5675_11280), as in step 6 of module M00003.
6) D-Glyceraldehyde 3-phosphate <=> 3-Phospho-D-glyceroyl phosphate. Reaction R01061 (gap), as in step 5 of module M00003.
7) 3-Phospho-D-glyceroyl phosphate <=> 3-Phospho-D-glycerate. Reaction R01512 (E5675_12040), as in step 4 of module M00003.
8) 3-Phospho-D-glycerate <=> 2-Phospho-D-glycerate. Reaction R01518 (gpmA), as in step 3 of module M00003.
9) 2-Phospho-D-glycerate <=> Phosphoenolpyruvate. Reaction R00658 (E5675_12890, E5675_13375), as in step 2 of module M00003.
10) Phosphoenolpyruvate => Pyruvate. ATP + Pyruvate <=> ADP + Phosphoenolpyruvate (R00200, EC 2.7.1.40). Catalysed by pyruvate kinase: pyk (E5675_14820).

[Further reactions]
* alpha-D-Glucose <=> beta-D-Glucose (R01602, EC 5.1.3.3). Catalysed by aldose 1-epimerase: E5675_04625.
* beta-D-Glucose => beta-D-Glucose 6-phosphate. ATP + beta-D-Glucose <=> ADP + beta-D-Glucose 6-phosphate (R01600, EC 2.7.1.2). Catalysed by glucokinase: E5675_10580.
* alpha-D-Glucose 6-phosphate <=> beta-D-Glucose 6-phosphate (R02739, EC 5.3.1.9). Catalysed by glucose-6-phosphate isomerase: E5675_11025.
* alpha-D-Glucose 6-phosphate <=> beta-D-Fructose 6-phosphate (R02740, EC 5.3.1.9). Catalysed by glucose-6-phosphate isomerase: E5675_11025.
* Pyruvate <=> Phosphoenolpyruvate. ATP + Pyruvate + Orthophosphate <=> AMP + Phosphoenolpyruvate + Diphosphate (R00206, EC 2.7.9.1). Catalysed by pyruvate, orthophosphate dikinase: E5675_09920.
* Acetate => Acetyl-CoA. ATP + Acetate + CoA <=> AMP + Diphosphate + Acetyl-CoA (R00235, EC 6.2.1.1). Catalysed by acetyl-CoA synthetase: acs (E5675_04300).
* Acetaldehyde <=> Acetate. Acetaldehyde + NAD+ + H2O <=> Acetate + NADH + H+ (R00710, EC 1.2.1.3). Catalysed by aldehyde dehydrogenase (NAD+): E5675_02940.
* Ethanol <=> Acetaldehyde. Ethanol + NAD+ <=> Acetaldehyde + NADH + H+ (R00754, EC 1.1.1.1). Catalysed by S-(hydroxymethyl)glutathione dehydrogenase / alcohol dehydrogenase: E5675_00825, E5675_04185.

[Compounds on the reference map, across all species]
Pyruvate; Acetyl-CoA; D-Glucose; Acetate; Oxaloacetate; Thiamin diphosphate; Phosphoenolpyruvate; Acetaldehyde; D-Fructose 6-phosphate; D-Glucose 1-phosphate; Glycerone phosphate; D-Glyceraldehyde 3-phosphate; (S)-Lactate; 3-Phospho-D-glycerate; beta-D-Glucose; 3-Phospho-D-glyceroyl phosphate; alpha-D-Glucose; D-Fructose 1,6-bisphosphate; Ethanol; 2-Phospho-D-glycerate; alpha-D-Glucose 6-phosphate; 2,3-Bisphospho-D-glycerate; beta-D-Glucose 6-phosphate; Salicin; 2-(alpha-Hydroxyethyl)thiamine diphosphate; Arbutin; Arbutin 6-phosphate; Salicin 6-phosphate; Enzyme N6-(lipoyl)lysine; Enzyme N6-(dihydrolipoyl)lysine; [Dihydrolipoyllysine-residue acetyltransferase] S-acetyldihydrolipoyllysine

[Modules complete in this genome]
* Glycolysis, core module involving three-carbon compounds (M00002)
* Gluconeogenesis, oxaloacetate => fructose-6P (M00003)
* Pyruvate oxidation, pyruvate => acetyl-CoA (M00307)

[Related pathways]
* Citrate cycle (TCA cycle); Pentose phosphate pathway; Starch and sucrose metabolism; Pyruvate metabolism; Propanoate metabolism; Carbon fixation by Calvin cycle
